Transport, ER membrane to cell envelope in Yarrowia lipolytica CLIB122
Subsystem of blankName (SysBioChalmers/Yarrowia_Multifactor), a genome-scale metabolic model of Yarrowia lipolytica CLIB122. It holds 22 reactions.

reaction | equation | compartment | EC | gene rule | PMID
3869g: 1-phosphatidyl-1D-myo-inositol transport, ER membrane-cell envelope | 1-phosphatidyl-1D-myo-inositol [endoplasmic reticulum membrane] => 1-phosphatidyl-1D-myo-inositol [cell envelope] | several | - | - | -
3869g_REV: 1-phosphatidyl-1D-myo-inositol transport, ER membrane-cell envelope (reversible) | 1-phosphatidyl-1D-myo-inositol [cell envelope] => 1-phosphatidyl-1D-myo-inositol [endoplasmic reticulum membrane] | several | - | - | -
3877g: phosphatidylcholine transport, ER membrane-cell envelope | phosphatidylcholine [endoplasmic reticulum membrane] => phosphatidylcholine [cell envelope] | several | - | - | -
3877g_REV: phosphatidylcholine transport, ER membrane-cell envelope (reversible) | phosphatidylcholine [cell envelope] => phosphatidylcholine [endoplasmic reticulum membrane] | several | - | - | -
3885g: phosphatidylethanolamine transport, ER membrane-cell envelope | phosphatidylethanolamine [endoplasmic reticulum membrane] => phosphatidylethanolamine [cell envelope] | several | - | - | -
3885g_REV: phosphatidylethanolamine transport, ER membrane-cell envelope (reversible) | phosphatidylethanolamine [cell envelope] => phosphatidylethanolamine [endoplasmic reticulum membrane] | several | - | - | -
3893g: phosphatidyl-L-serine transport, ER membrane-cell envelope | phosphatidyl-L-serine [endoplasmic reticulum membrane] => phosphatidyl-L-serine [cell envelope] | several | - | - | -
3893g_REV: phosphatidyl-L-serine transport, ER membrane-cell envelope (reversible) | phosphatidyl-L-serine [cell envelope] => phosphatidyl-L-serine [endoplasmic reticulum membrane] | several | - | - | -
3901: lignoceric acid transport, cell envelope-ER membrane | lignoceric acid [cell envelope] => lignoceric acid [endoplasmic reticulum membrane] | several | - | - | -
3901_REV: lignoceric acid transport, cell envelope-ER membrane (reversible) | lignoceric acid [endoplasmic reticulum membrane] => lignoceric acid [cell envelope] | several | - | - | -
3902: cerotic acid transport, cell envelope-ER membrane | cerotic acid [cell envelope] => cerotic acid [endoplasmic reticulum membrane] | several | - | - | -
3902_REV: cerotic acid transport, cell envelope-ER membrane (reversible) | cerotic acid [endoplasmic reticulum membrane] => cerotic acid [cell envelope] | several | - | - | -
3903g: phosphatidate transport, cell envelope-ER membrane | phosphatidate [cell envelope] => phosphatidate [endoplasmic reticulum membrane] | several | - | - | -
3903g_REV: phosphatidate transport, cell envelope-ER membrane (reversible) | phosphatidate [endoplasmic reticulum membrane] => phosphatidate [cell envelope] | several | - | - | -
3911g: 1-phosphatidyl-1D-myo-inositol 4-phosphate transport, cell envelope-ER membrane | 1-phosphatidyl-1D-myo-inositol 4-phosphate [cell envelope] => 1-phosphatidyl-1D-myo-inositol 4-phosphate [endoplasmic reticulum membrane] | several | - | - | -
3911g_REV: 1-phosphatidyl-1D-myo-inositol 4-phosphate transport, cell envelope-ER membrane (reversible) | 1-phosphatidyl-1D-myo-inositol 4-phosphate [endoplasmic reticulum membrane] => 1-phosphatidyl-1D-myo-inositol 4-phosphate [cell envelope] | several | - | - | -
3919g: 1-phosphatidyl-1D-myo-inositol 4,5-bisphosphate transport, cell envelope-ER membrane | 1-phosphatidyl-1D-myo-inositol 4,5-bisphosphate [cell envelope] => 1-phosphatidyl-1D-myo-inositol 4,5-bisphosphate [endoplasmic reticulum membrane] | several | - | - | -
3919g_REV: 1-phosphatidyl-1D-myo-inositol 4,5-bisphosphate transport, cell envelope-ER membrane (reversible) | 1-phosphatidyl-1D-myo-inositol 4,5-bisphosphate [endoplasmic reticulum membrane] => 1-phosphatidyl-1D-myo-inositol 4,5-bisphosphate [cell envelope] | several | - | - | -
3927: zymosteryl palmitoleate transport, ER membrane-cell envelope | zymosteryl palmitoleate [endoplasmic reticulum membrane] => zymosteryl palmitoleate [cell envelope] | several | - | - | -
3927_REV: zymosteryl palmitoleate transport, ER membrane-cell envelope (reversible) | zymosteryl palmitoleate [cell envelope] => zymosteryl palmitoleate [endoplasmic reticulum membrane] | several | - | - | -
3928: zymosteryl oleate transport, ER membrane-cell envelope | zymosteryl oleate [endoplasmic reticulum membrane] => zymosteryl oleate [cell envelope] | several | - | - | -
3928_REV: zymosteryl oleate transport, ER membrane-cell envelope (reversible) | zymosteryl oleate [cell envelope] => zymosteryl oleate [endoplasmic reticulum membrane] | several | - | - | -